One subsystem of AGORA2 Escherichia coli EC4448, a genome-scale metabolic model of Escherichia coli EC4448, version 2.01: 18 reactions and 32 genes.

- 2-Hydroxybutyrate + Nicotinamide adenine dinucleotide ⇌ 2-Oxobutanoate + proton + Nicotinamide adenine dinucleotide - reduced in the cytosol. 2-Hydroxybutyrate:NAD+ Oxidoreductase (EC 1.1.1.27), encoded by ECEC4448_RS24265.
- 2-Oxobutanoate + Coenzyme A → Formate + Propanoyl-CoA in the cytosol. 2-Oxobutanoate formate lyase (EC 2.3.1.54), encoded by (ECEC4448_RS26415 or ECEC4448_RS21625) or ECEC4448_RS21625.
- Water + Oxaloacetate + Propanoyl-CoA → 2-methylcitrate(3-) + Coenzyme A + proton in the cytosol. 2-Methylcitrate Synthase (EC 2.3.3.5), encoded by (WP_001285914.1 or ECEC4448_RS02785) or ECEC4448_RS26700.
- 2-methylcitrate(3-) → (Z)-but-2-ene-1,2,3-tricarboxylate + Water in the cytosol. 2-methylcitrate dehydratase (EC 4.2.1.79), encoded by WP_001275870.1 or ECEC4448_RS02790.
- (Z)-but-2-ene-1,2,3-tricarboxylate + Water → (2S,3R)-3-hydroxybutane-1,2,3-tricarboxylate in the cytosol. 2-methylisocitrate dehydratase (EC 4.2.1.99), no gene assigned.
- (2S,3R)-3-hydroxybutane-1,2,3-tricarboxylate ⇌ Pyruvate + Succinate in the cytosol. methylisocitrate lyase (EC 4.1.3.30), encoded by WP_000052201.1 or ECEC4448_RS02780.
- Malonyl-CoA + Pyruvate ⇌ Acetyl-CoA + Oxaloacetate in the cytosol. Malonyl CoA pyruvate carboxytransferase, encoded by ECEC4448_RS28035.
- (S)-methylmalonyl-CoA(5-) + Pyruvate ⇌ Oxaloacetate + Propanoyl-CoA in the cytosol. S 2 Methyl 3 oxopropanoyl CoA pyruvate carboxyltransferase, encoded by ECEC4448_RS28035.
- choloyl-CoA(4-) + Propanoyl-CoA ⇌ 3alpha,7alpha,12alpha-trihydroxy-24-oxo-5beta-cholestan-26-oyl-CoA(4-) + Coenzyme A in the cytosol. Propanoyl-CoA:acetyl-CoA C-acyltransferase, encoded by WP_001301800.1 or ECEC4448_RS02830.
- hydrogenphosphate + Propanoyl-CoA → Coenzyme A + Propanoyl phosphate in the cytosol. Phosphate acetyltransferase (EC 2.3.1.8), encoded by ECEC4448_RS16935 or WP_000086716.1 or WP_000582946.1.
- ADP + Propanoyl phosphate ⇌ ATP + Propionate in the cytosol. Propionate kinase (EC 2.7.2.1), encoded by (WP_000095707.1 or ECEC4448_RS16930 or ECEC4448_RS21630) or (ECEC4448_RS21630 or WP_001301837.1) or (ECEC4448_RS21630 or WP_001301837.1).
- ATP + Coenzyme A + Propionate → ADP + hydrogenphosphate + Propanoyl-CoA in the cytosol. Acetate Coenzyme A Ligase (ADP-Forming) (EC 6.2.1.13), encoded by (ECEC4448_RS02795 or WP_000010271.1) and (ECEC4448_RS27115 or WP_000078217.1).
- ATP + Coenzyme A + Propionate → AMP + Propanoyl-CoA + Diphosphate in the cytosol. Acetyl Coenzyme A Synthase (Propionate) (EC 6.2.1.17), encoded by ECEC4448_RS02795 or WP_000010271.1.
- 3-hydroxypropionate + Nicotinamide adenine dinucleotide ⇌ proton + 3-oxopropanoate + Nicotinamide adenine dinucleotide - reduced in the cytosol. 3-Hydroxypropionate Dehydrogenase (EC 1.1.1.59), encoded by ECEC4448_RS11605.
- Coenzyme A + 3-oxopropanoate + Nicotinamide adenine dinucleotide phosphate ⇌ proton + Malonyl-CoA + Nicotinamide adenine dinucleotide phosphate - reduced in the cytosol. 3-Oxopropanoate:NADP+ oxidoreductase (decarboxylating, CoA-acetylating), encoded by WP_000799956.1 or ECEC4448_RS23150.
- Acetoacetate + ATP + Coenzyme A → Acetoacetyl-CoA + AMP + Diphosphate in the cytosol. Acetoacetyl Coenzyme A:Acetate Coa-Transferase (EC 6.2.1.16), encoded by unknown gene and (WP_000954308.1 or ECEC4448_RS13355).
- ATP + proton + Isobutyrate, 2-Methylpropanoate ⇌ 2-Methylpropanoyl phosphate + ADP in the cytosol. ATP:branched-chain-fatty-acid 1-phosphotransferase, encoded by WP_001290322.1.
- Succinyl-CoA ⇌ (R)-methylmalonyl-CoA(5-) in the cytosol. Methylmalonyl-CoA mutase (EC 5.4.99.2), encoded by ECEC4448_RS20560 or WP_000064252.1.

Genes: ECEC4448_RS24265, ECEC4448_RS11605, WP_000954308.1, ECEC4448_RS13355, ECEC4448_RS02795, WP_000010271.1, ECEC4448_RS27115, WP_000078217.1, WP_001290322.1, ECEC4448_RS28035, WP_001275870.1, ECEC4448_RS02790, WP_000052201.1, ECEC4448_RS02780, WP_001285914.1, ECEC4448_RS02785, ECEC4448_RS26700, ECEC4448_RS20560, WP_000064252.1, WP_000799956.1, ECEC4448_RS23150, ECEC4448_RS26415, ECEC4448_RS21625, WP_000095707.1, ECEC4448_RS16930, ECEC4448_RS21630, WP_001301837.1, WP_001301800.1, ECEC4448_RS02830, ECEC4448_RS16935, WP_000086716.1, WP_000582946.1

Subsystem: Propanoate metabolism